Galactose metabolism in Treponema brennaborense (strain DSM 12168 / CIP 105900 / DD5/3)
Subsystem of Path2Models BMID000000140286, a genome-scale metabolic model of Treponema brennaborense (strain DSM 12168 / CIP 105900 / DD5/3). It holds 24 reactions and 22 genes.
The model assigns no subsystems; reactions are grouped by the KEGG pathway of their KEGG reaction, so a group may be only a fragment of its pathway. Arrows are two-way because the pipeline did not curate directions.

1. alpha-D-Glucose 1-phosphate 1,6-phosphomutase, EC 5.4.2.10, 5.4.2.2, 5.4.2.5, 5.4.2.6, 5.4.2.8
   alpha-D-glucose 6-phosphate(2-) <=> alpha-D-glucose 1-phosphate(2-)  (intracellular)
   Genes: Trebr_1592 or MetaCyc_GHVD_1634_MONOMER or MetaCyc_GHVD_1990_MONOMER

2. UDP-glucose:alpha-D-galactose-1-phosphate uridylyltransferase, EC 2.7.7.12
   alpha-D-galactose 1-phosphate(2-) + UDP-D-glucose(2-) <=> alpha-D-glucose 1-phosphate(2-) + UDP-alpha-D-galactose  (intracellular)
   Genes: Trebr_2368 or MetaCyc_GHVD_2425_MONOMER

3. UTP:alpha-D-glucose-1-phosphate uridylyltransferase, EC 2.7.7.9
   H(+) + diphosphate(3-) + UDP-D-glucose(2-) <=> H(+) + UTP (3-) + alpha-D-glucose 1-phosphate(2-)  (intracellular)
   Genes: MetaCyc_GHVD_378_MONOMER

4. UTP:D-Tagatose 6-phosphate 1-phosphotransferase, EC 2.7.1.11
   2 H(+) + D-tagatose 1,6-bisphosphate + UDP <=> UTP (3-) + D-tagatofuranose 6-phosphate(2-)  (intracellular)
   Genes: Trebr_0487 or Trebr_2388 or Trebr_2519

5. ATP:D-tagatose-6-phosphate 1-phosphotransferase, EC 2.7.1.11, 2.7.1.144, 2.7.1.145, 2.7.1.56
   H(+) + D-tagatose 1,6-bisphosphate + ADP <=> ATP + D-tagatofuranose 6-phosphate(2-)  (intracellular)
   Genes: Trebr_0487 or Trebr_2388 or Trebr_2519

6. CTP:D-Tagatose 6-phosphate 1-phosphotransferase, EC 2.7.1.11
   2 H(+) + D-tagatose 1,6-bisphosphate + CDP <=> CTP(3-) + D-tagatofuranose 6-phosphate(2-)  (intracellular)
   Genes: Trebr_0487 or Trebr_2388 or Trebr_2519

7. ITP:D-Tagatose 6-phosphate 1-phosphotransferase, EC 2.7.1.11
   2 H(+) + D-tagatose 1,6-bisphosphate + IDP <=> ITP(3-) + D-tagatofuranose 6-phosphate(2-)  (intracellular)
   Genes: Trebr_0487 or Trebr_2388 or Trebr_2519

8. D-Galactose 6-phosphate ketol-isomerase, EC 5.3.1.26
   D-tagatofuranose 6-phosphate(2-) <=> D-galactose 6-phosphate  (intracellular)
   Genes: MetaCyc_GHVD_1678_MONOMER

9. UTP:alpha-D-galactose-1-phosphate uridylyltransferase, EC 2.7.7.10
   H(+) + diphosphate(3-) + UDP-alpha-D-galactose <=> H(+) + UTP (3-) + alpha-D-galactose 1-phosphate(2-)  (intracellular)
   Genes: Trebr_2368

10. ATP:D-galactose 1-phosphotransferase, EC 2.7.1.6
   H(+) + alpha-D-galactose 1-phosphate(2-) + ADP <=> ATP + D-galactopyranose  (intracellular)
   Genes: Trebr_1202 or Trebr_2367

11. R03634, EC 3.2.1.22
   raffinose + D-galactopyranose <=> stachyose + H2O  (intracellular)
   Genes: Trebr_0042

12. R05549, EC 3.2.1.22
   melibiose + D-galactopyranose <=> manninotriose + H2O  (intracellular)
   Genes: Trebr_0042

13. Raffinose galactohydrolase, EC 3.2.1.22
   H2O + raffinose <=> sucrose + D-galactopyranose  (intracellular)
   Genes: Trebr_0042

14. Galactosylglycerol galactohydrolase, EC 3.2.1.22
   H2O + 3-beta-D-galactosyl-sn-glycerol <=> alditol + D-galactopyranose  (intracellular)
   Genes: Trebr_0042

15. Epimelibiose galactohydrolase, EC 3.2.1.22
   H2O + Epimelibiose <=> D-mannopyranose + D-galactopyranose  (intracellular)
   Genes: Trebr_0042

16. Melibiitol galactohydrolase, EC 3.2.1.22
   H2O + 1-O-β-D-glucopyranosyl-D-mannitol <=> D-glucitol + D-galactopyranose  (intracellular)
   Genes: Trebr_0042

17. 3-O-alpha-D-Galactosyl-1D-myo-inositol galactohydrolase, EC 3.2.1.22
   H2O + alpha-D-galactosyl-(1->3)-1D-myo-inositol <=> myo-inositol + D-galactopyranose  (intracellular)
   Genes: Trebr_0042

18. melibiose galactohydrolase, EC 3.2.1.20, 3.2.1.22
   melibiose + H2O <=> D-glucopyranose + D-galactopyranose  (intracellular)
   Genes: Trebr_0042

19. sucrose glucohydrolase, EC 3.2.1.10, 3.2.1.20, 3.2.1.26, 3.2.1.48
   sucrose + H2O <=> beta-D-fructofuranose + D-glucopyranose  (intracellular)
   Genes: Trebr_1841

20. UDP-glucose 4-epimerase, EC 5.1.3.2
   UDP-D-glucose(2-) <=> UDP-alpha-D-galactose  (intracellular)
   Genes: Trebr_0554 or MetaCyc_GHVD_567_MONOMER

21. UDP-D-galactopyranose furanomutase, EC 5.4.99.9
   UDP-alpha-D-galactose <=> UDP-alpha-D-galactofuranose  (intracellular)
   Genes: MetaCyc_GHVD_286_MONOMER

22. ATP:alpha-D-glucose 6-phosphotransferase, EC 2.7.1.1, 2.7.1.2
   H(+) + alpha-D-glucose 6-phosphate(2-) + ADP <=> ATP + alpha-D-glucose  (intracellular)
   Genes: Trebr_2545 or Trebr_1135 or MetaCyc_GHVD_1157_MONOMER

23. alpha-D-Glucose 6-phosphate phosphohydrolase, EC 3.1.3.9
   H2O + alpha-D-glucose 6-phosphate(2-) <=> phosphate + alpha-D-glucose  (intracellular)
   Genes: Trebr_1135 or Trebr_2545

24. N-acetyl-D-galactosamine 6-phosphate amidohydrolase, EC 3.5.1.25
   H2O + N-acetyl-D-galactosamine 6-phosphate <=> acetate + D-galactosamine 6-phosphate  (intracellular)
   Genes: MetaCyc_GHVD_2072_MONOMER or MetaCyc_GHVD_2446_MONOMER